AGORA2 Acinetobacter baumannii NIPH 1362: genome-scale metabolic model of Acinetobacter baumannii NIPH 1362 (version 2.01)
AGORA2 reconstructs the metabolism of human-associated microbes: drafts from KBase/ModelSEED refined with the DEMETER pipeline (Heinken et al. 2023, PMID 36658342).

The model has 1554 reactions, 1356 metabolites and 815 genes. Metabolites by compartment: cytosol 1072, extracellular space 142, periplasm 142.

Subsystems (reactions, genes):
- Transport, periplasmatic: 305, 0
- Glycerophospholipid metabolism: 182, 24
- Exchange/demand reaction: 156, 105
- Fatty acid synthesis: 131, 27
- Nucleotide interconversion: 56, 36
- Valine, leucine, and isoleucine metabolism: 36, 45
- Cell wall biosynthesis: 34, 19
- Lipopolysaccharide biosynthesis: 30, 11
- Arginine and proline metabolism: 26, 33
- Glycolysis/gluconeogenesis: 25, 37
- Folate metabolism: 24, 21
- Methionine and cysteine metabolism: 22, 25
- Glycine, serine, alanine, and threonine metabolism: 22, 27
- Ubiquinone and other terpenoid-quinone biosynthesis: 20, 8
- Citric acid cycle: 19, 22
- NAD metabolism: 19, 19
- Reactions with no subsystem: 19, 7
- Pyruvate metabolism: 18, 28
- Peptide metabolism: 18, 6
- Phenylalanine metabolism: 18, 25
- Histidine metabolism: 17, 23
- Pentose phosphate pathway: 16, 15
- Biotin metabolism: 15, 7
- Terpenoid backbone biosynthesis: 14, 8
- Glyoxylate and dicarboxylate metabolism: 14, 18
- Purine catabolism: 13, 13
- Vitamin B12 metabolism: 13, 8
- Thiamine metabolism: 13, 14
- Vitamin B2 metabolism: 13, 12
- Purine synthesis: 12, 11
- Benzoate degradation: 11, 18
- Butanoate metabolism: 11, 23
- Tryptophan metabolism: 11, 21
- CoA synthesis: 11, 8
- Lysine metabolism: 10, 16
- Vitamin B6 metabolism: 10, 9
- Glutamate metabolism: 10, 13
- Alanine and aspartate metabolism: 10, 18
- Tyrosine metabolism: 9, 14
- Aminosugar metabolism: 9, 10
- Pyrimidine synthesis: 9, 17
- Heme synthesis: 9, 8
- Propanoate metabolism: 8, 10
- Fatty acid oxidation: 8, 11
- Sulfur metabolism: 8, 12
- Pyrimidine catabolism: 8, 6
- Glutathione metabolism: 7, 11
- Urea cycle: 7, 9
- Drug metabolism: 6, 2
- Beta-alanine metabolism: 5, 11
- Unassigned: 5, 4
- Pentose and glucuronate interconversions: 4, 6
- Naphthalene degradation: 4, 3
- Others: 4, 8
- Tetrahydrobiopterin metabolism: 3, 3
- Cholesterol metabolism: 3, 2
- Fructose and mannose metabolism: 3, 4
- Nucleotide salvage pathway: 3, 2
- Inositol phosphate metabolism: 3, 1
- Nitrogen metabolism: 3, 2
- ROS detoxification: 3, 10
- Polycyclic aromatic hydrocarbon degradation: 2, 2
- Nucleotide sugar metabolism: 2, 0
- Galactose metabolism: 2, 3
- tRNA Charging: 2, 2
- Starch and sucrose metabolism: 2, 2
- Carbon fixation pathways in prokaryotes: 1, 6
- Aminobenzoate degradation: 1, 1
- Phosphonate and phosphinate metabolism: 1, 1
- Ascorbate and aldarate metabolism: 1, 1
- Miscellaneous: 1, 2
- Biosynthesis of siderophore group nonribosomal peptides: 1, 1
- Transport, extracellular: 1, 1
- Aminophosphonate metabolism: 1, 1
- Oxidative phosphorylation: 1, 1